Transport, extracellular in Homo sapiens (part 7 of 14)
Subsystem of Model Exported from COBRA Toolbox (Bhagyasri20/Bhagya-sri_projects), a genome-scale metabolic model of Homo sapiens. It holds 1804 reactions and 254 genes.

709. Y+Lat2 Utilized Transport (r1989)
   Sodium [extracellular] + Ornithine [cytoplasm] + L-Isoleucine [extracellular] => Sodium [cytoplasm] + L-Isoleucine [cytoplasm] + Ornithine [extracellular]
   Genes: SLC7A6
   Evidence: PMID 14770309, 14770310

710. Ornithine Transport via Diffusion (Extracellular to Cytosol) (ORNtiDF)
   Ornithine [extracellular] => Ornithine [cytoplasm]
   Genes: SLC7A2 or SLC7A1 or SLC7A3
   Evidence: PMID 11591158, 11891586, 12049641, 1348489, 14770310, 7534987, 8954799

711. Y+Lat2 Utilized Transport (r1664)
   Ornithine [cytoplasm] + L-Lysine [extracellular] <=> L-Lysine [cytoplasm] + Ornithine [extracellular]
   Genes: SLC7A6
   Evidence: PMID 14770309, 14770310

712. Serine/Lysine Na-Dependent Exchange (Ser In) (SERLYSNaex)
   Sodium [extracellular] + L-Serine [extracellular] + L-Lysine [cytoplasm] => Sodium [cytoplasm] + L-Serine [cytoplasm] + L-Lysine [extracellular]
   Genes: SLC7A7 and SLC3A1
   Evidence: PMID 14770310
   Note: SAB see PMID 14770310

713. Transport of L-Lysine via Diffusion (LYStiDF)
   L-Lysine [extracellular] => L-Lysine [cytoplasm]
   Genes: SLC7A1 or SLC7A2 or SLC38A4 or SLC7A3
   Evidence: PMID 11342143, 11414754, 11591158, 11891586, 12049641, 1348489, 14770310, 7534987, 8954799

714. Y+Lat2 Utilized Transport (r1665)
   L-Lysine [extracellular] + L-Histidine [cytoplasm] <=> L-Lysine [cytoplasm] + L-Histidine [extracellular]
   Genes: SLC7A6
   Evidence: PMID 14770309, 14770310

715. L-Histidine Transport in via Sodium Symport (HISt4)
   Sodium [extracellular] + L-Histidine [extracellular] => Sodium [cytoplasm] + L-Histidine [cytoplasm]
   Genes: SLC6A14 or SLC38A2
   Evidence: PMID 10747860, 10930503

716. Histidine Transport (Na, H Coupled) (HIStN1)
   H+ [cytoplasm] + 2 Sodium [extracellular] + L-Histidine [extracellular] <=> H+ [extracellular] + 2 Sodium [cytoplasm] + L-Histidine [cytoplasm]
   Genes: SLC38A3
   Evidence: PMID 10823827, 12845534
   Note: SAB based om PMID 10823827

717. Y+Lat2 Utilized Transport (r1670)
   L-Histidine [cytoplasm] + Ornithine [extracellular] <=> Ornithine [cytoplasm] + L-Histidine [extracellular]
   Genes: SLC7A6
   Evidence: PMID 14770309, 14770310

718. Y+Lat2 Utilized Transport (r1671)
   L-Citrulline [cytoplasm] + L-Histidine [extracellular] <=> L-Histidine [cytoplasm] + L-Citrulline [extracellular]
   Genes: SLC7A6
   Evidence: PMID 14770309, 14770310

719. Amino Acid-Polyamine-Organocation (Apc) Tcdb:2.A.3.3.2 (r0817)
   L-Citrulline [cytoplasm] <=> L-Citrulline [extracellular]
   Genes: SLC7A2
   Evidence: PMID 10049700, 10072483, 10391915, 10574970, 11004451, 11311135, 11389679, 11557028, 11564694, 11742812, 11827462, 12117417, 12824232, 12883891, 14574404, 14770310, 15465786, 16082501, 16288981, 17466261, 1904693, 4424190, 6432599, 7690540, 7718542, 9751058, 9759917, 9868191

720. Y+Lat2 Utilized Transport (r1666)
   L-Lysine [extracellular] + L-Citrulline [cytoplasm] <=> L-Lysine [cytoplasm] + L-Citrulline [extracellular]
   Genes: SLC7A6
   Evidence: PMID 14770309, 14770310

721. Y+Lat2 Utilized Transport (r1912)
   Sodium [extracellular] + Glycine [extracellular] + L-Lysine [cytoplasm] => Sodium [cytoplasm] + Glycine [cytoplasm] + L-Lysine [extracellular]
   Genes: SLC7A6
   Evidence: PMID 14770309, 14770310

722. Transport of L-Lysine by Atb0 Transporter (LYSATB0tc)
   2 Sodium [extracellular] + L-Lysine [extracellular] + Chloride [extracellular] => 2 Sodium [cytoplasm] + L-Lysine [cytoplasm] + Chloride [cytoplasm]
   Genes: SLC6A14
   Evidence: PMID 18195088

723. Y+Lat2 Utilized Transport (r1917)
   Sodium [extracellular] + L-Alanine [extracellular] + L-Lysine [cytoplasm] => Sodium [cytoplasm] + L-Alanine [cytoplasm] + L-Lysine [extracellular]
   Genes: SLC7A6
   Evidence: PMID 14770309, 14770310

724. Y+Lat2 Utilized Transport (r1922)
   Sodium [extracellular] + L-Glutamine [extracellular] + L-Lysine [cytoplasm] => Sodium [cytoplasm] + L-Glutamine [cytoplasm] + L-Lysine [extracellular]
   Genes: SLC7A6
   Evidence: PMID 14770309, 14770310

725. Y+Lat2 Utilized Transport (r1932)
   Sodium [extracellular] + L-Lysine [cytoplasm] + L-Methionine [extracellular] => Sodium [cytoplasm] + L-Lysine [extracellular] + L-Methionine [cytoplasm]
   Genes: SLC7A6
   Evidence: PMID 14770309, 14770310

726. Y+Lat2 Utilized Transport (r1937)
   Sodium [extracellular] + L-Lysine [cytoplasm] + L-Tryptophan [extracellular] => Sodium [cytoplasm] + L-Lysine [extracellular] + L-Tryptophan [cytoplasm]
   Genes: SLC7A6
   Evidence: PMID 14770309, 14770310

727. Amino Acid-Polyamine-Organocation (Apc) Tcdb:2.A.3.8.1 (r1586)
   L-Serine [extracellular] + L-Tryptophan [cytoplasm] <=> L-Serine [cytoplasm] + L-Tryptophan [extracellular]
   Genes: SLC7A5
   Evidence: PMID 14770309, 14770310

728. Serine Transport (Na, H Coupled) (SERtN1)
   H+ [cytoplasm] + 2 Sodium [extracellular] + L-Serine [extracellular] <=> H+ [extracellular] + 2 Sodium [cytoplasm] + L-Serine [cytoplasm]
   Genes: SLC38A5
   Evidence: PMID 12845534
   Note: SAB based on PMID 12845534

729. L-Serine/L-Threonine Na-Dependent Exchange (Thr-L In) (THRSERNaEx)
   Sodium [extracellular] + L-Serine [cytoplasm] + L-Threonine [extracellular] => Sodium [cytoplasm] + L-Serine [extracellular] + L-Threonine [cytoplasm]
   Genes: SLC1A4 or SLC1A5
   Evidence: PMID 14530974
   Note: SAB see Kanai and Hediger 2004 (2003), PMID 14530974

730. L-Serine via Sodium Symport (SERt4)
   Sodium [extracellular] + L-Serine [extracellular] => Sodium [cytoplasm] + L-Serine [cytoplasm]
   Genes: SLC38A1 or SLC6A14 or SLC38A2 or SLC38A4 or (SLC6A19 and CLTRN) or (SLC6A19 and ACE2)
   Evidence: PMID 10747860, 10891391, 10930503, 11325958, 11342143, 11414754

731. Amino Acid-Polyamine-Organocation (Apc) Tcdb:2.A.3.8.1 (r1588)
   L-Serine [extracellular] + L-Tyrosine [cytoplasm] <=> L-Serine [cytoplasm] + L-Tyrosine [extracellular]
   Genes: SLC7A5
   Evidence: PMID 14770309, 14770310

732. Amino Acid-Polyamine-Organocation (Apc) Tcdb:2.A.3.8.1 (r1593)
   L-Serine [extracellular] + L-Valine [cytoplasm] <=> L-Serine [cytoplasm] + L-Valine [extracellular]
   Genes: SLC7A5
   Evidence: PMID 14770309, 14770310

733. Amino Acid-Polyamine-Organocation (Apc) Tcdb:2.A.3.8.1 (r1594)
   L-Serine [extracellular] + L-Threonine [cytoplasm] <=> L-Serine [cytoplasm] + L-Threonine [extracellular]
   Genes: SLC7A5
   Evidence: PMID 14770309, 14770310

734. Y+Lat2 Utilized Transport (r1750)
   Sodium [extracellular] + L-Serine [cytoplasm] + L-Tryptophan [extracellular] => Sodium [cytoplasm] + L-Serine [extracellular] + L-Tryptophan [cytoplasm]
   Genes: SLC7A6
   Evidence: PMID 14770309, 14770310

735. L-Serine/L-Threonine Na-Dependent Exchange (Ser-L In) (SERTHRNaEx)
   Sodium [extracellular] + L-Serine [extracellular] + L-Threonine [cytoplasm] => Sodium [cytoplasm] + L-Serine [cytoplasm] + L-Threonine [extracellular]
   Genes: SLC1A4 or SLC1A5
   Evidence: PMID 14530974
   Note: SAB see Kanai and Hediger 2004 (2003), PMID 14530974

736. Y+Lat2 Utilized Transport (r1765)
   Sodium [extracellular] + L-Serine [cytoplasm] + L-Phenylalanine [extracellular] => Sodium [cytoplasm] + L-Serine [extracellular] + L-Phenylalanine [cytoplasm]
   Genes: SLC7A6
   Evidence: PMID 14770309, 14770310

737. Amino Acid-Polyamine-Organocation (Apc) Tcdb:2.A.3.8.1 (r1608)
   L-Phenylalanine [cytoplasm] + L-Tryptophan [extracellular] <=> L-Tryptophan [cytoplasm] + L-Phenylalanine [extracellular]
   Genes: SLC7A5
   Evidence: PMID 14770309, 14770310

738. Amino Acid-Polyamine-Organocation (Apc) Tcdb:2.A.3.8.1 (r1618)
   L-Tyrosine [cytoplasm] + L-Phenylalanine [extracellular] <=> L-Phenylalanine [cytoplasm] + L-Tyrosine [extracellular]
   Genes: SLC7A5
   Evidence: PMID 14770309, 14770310

739. Amino Acid-Polyamine-Organocation (Apc) Tcdb:2.A.3.8.1 (r1621)
   L-Phenylalanine [extracellular] + L-Proline [cytoplasm] <=> L-Phenylalanine [cytoplasm] + L-Proline [extracellular]
   Genes: SLC7A5
   Evidence: PMID 14770309, 14770310

740. Amino Acid-Polyamine-Organocation (Apc) Tcdb:2.A.3.8.1 (r1623)
   L-Phenylalanine [extracellular] + L-Valine [cytoplasm] <=> L-Phenylalanine [cytoplasm] + L-Valine [extracellular]
   Genes: SLC7A5
   Evidence: PMID 14770309, 14770310

741. Amino Acid-Polyamine-Organocation (Apc) Tcdb:2.A.3.8.1 (r1624)
   L-Threonine [cytoplasm] + L-Phenylalanine [extracellular] <=> L-Threonine [extracellular] + L-Phenylalanine [cytoplasm]
   Genes: SLC7A5
   Evidence: PMID 14770309, 14770310

742. Y+Lat2 Utilized Transport (r1722)
   Sodium [extracellular] + L-Serine [extracellular] + L-Phenylalanine [cytoplasm] => Sodium [cytoplasm] + L-Serine [cytoplasm] + L-Phenylalanine [extracellular]
   Genes: SLC7A6
   Evidence: PMID 14770309, 14770310

743. Y+Lat2 Utilized Transport (r1767)
   Sodium [extracellular] + L-Tryptophan [cytoplasm] + L-Phenylalanine [extracellular] => Sodium [cytoplasm] + L-Phenylalanine [cytoplasm] + L-Tryptophan [extracellular]
   Genes: SLC7A6
   Evidence: PMID 14770309, 14770310

744. Y+Lat2 Utilized Transport (r1752)
   Sodium [extracellular] + L-Phenylalanine [cytoplasm] + L-Tryptophan [extracellular] => Sodium [cytoplasm] + L-Tryptophan [cytoplasm] + L-Phenylalanine [extracellular]
   Genes: SLC7A6
   Evidence: PMID 14770309, 14770310

745. Y+Lat2 Utilized Transport (r1768)
   Sodium [extracellular] + L-Tyrosine [cytoplasm] + L-Phenylalanine [extracellular] => Sodium [cytoplasm] + L-Phenylalanine [cytoplasm] + L-Tyrosine [extracellular]
   Genes: SLC7A6
   Evidence: PMID 14770309, 14770310

746. Y+Lat2 Utilized Transport (r1783)
   Sodium [extracellular] + L-Phenylalanine [cytoplasm] + L-Tyrosine [extracellular] => Sodium [cytoplasm] + L-Tyrosine [cytoplasm] + L-Phenylalanine [extracellular]
   Genes: SLC7A6
   Evidence: PMID 14770309, 14770310

747. Y+Lat2 Utilized Transport (r1771)
   Sodium [extracellular] + L-Phenylalanine [extracellular] + L-Proline [cytoplasm] => Sodium [cytoplasm] + L-Phenylalanine [cytoplasm] + L-Proline [extracellular]
   Genes: SLC7A6
   Evidence: PMID 14770309, 14770310

748. Y+Lat2 Utilized Transport (r1828)
   Sodium [extracellular] + L-Phenylalanine [cytoplasm] + L-Proline [extracellular] => Sodium [cytoplasm] + L-Phenylalanine [extracellular] + L-Proline [cytoplasm]
   Genes: SLC7A6
   Evidence: PMID 14770309, 14770310

749. Y+Lat2 Utilized Transport (r1773)
   Sodium [extracellular] + L-Phenylalanine [extracellular] + L-Valine [cytoplasm] => Sodium [cytoplasm] + L-Phenylalanine [cytoplasm] + L-Valine [extracellular]
   Genes: SLC7A6
   Evidence: PMID 14770309, 14770310

750. Y+Lat2 Utilized Transport (r1858)
   Sodium [extracellular] + L-Phenylalanine [cytoplasm] + L-Valine [extracellular] => Sodium [cytoplasm] + L-Phenylalanine [extracellular] + L-Valine [cytoplasm]
   Genes: SLC7A6
   Evidence: PMID 14770309, 14770310

751. Y+Lat2 Utilized Transport (r1774)
   Sodium [extracellular] + L-Threonine [cytoplasm] + L-Phenylalanine [extracellular] => Sodium [cytoplasm] + L-Threonine [extracellular] + L-Phenylalanine [cytoplasm]
   Genes: SLC7A6
   Evidence: PMID 14770309, 14770310

752. Y+Lat2 Utilized Transport (r1873)
   Sodium [extracellular] + L-Threonine [extracellular] + L-Phenylalanine [cytoplasm] => Sodium [cytoplasm] + L-Threonine [cytoplasm] + L-Phenylalanine [extracellular]
   Genes: SLC7A6
   Evidence: PMID 14770309, 14770310

753. Y+Lat2 Utilized Transport (r1942)
   Sodium [extracellular] + L-Lysine [cytoplasm] + L-Phenylalanine [extracellular] => Sodium [cytoplasm] + L-Lysine [extracellular] + L-Phenylalanine [cytoplasm]
   Genes: SLC7A6
   Evidence: PMID 14770309, 14770310

754. Transport of L-Kynurenine (LKYNRtr2)
   L-Phenylalanine [cytoplasm] + L-Kynurenine [extracellular] <=> L-Kynurenine [cytoplasm] + L-Phenylalanine [extracellular]
   Genes: SLC7A8

755. Transport of L-Kynurenine (LKYNRtr)
   L-Kynurenine [extracellular] <=> L-Kynurenine [cytoplasm]
   Genes: SLC43A1 or SLC43A2

756. Transport of L-Kynurenine (LKYNRtr3)
   L-Leucine [cytoplasm] + L-Kynurenine [extracellular] <=> L-Kynurenine [cytoplasm] + L-Leucine [extracellular]
   Genes: SLC43A1

757. Y+Lat2 Utilized Transport (r1957)
   Sodium [extracellular] + L-Lysine [cytoplasm] + L-Leucine [extracellular] => Sodium [cytoplasm] + L-Lysine [extracellular] + L-Leucine [cytoplasm]
   Genes: SLC7A6
   Evidence: PMID 14770309, 14770310

758. Transport of 3, 4-Dihydroxy-L-Phenylalanine by Lat1 in Association with 4F2Hc, Across the Apical Surface of the Membranes (34DHPHELAT1tc)
   L-Dopa [extracellular] + L-Leucine [cytoplasm] => L-Dopa [cytoplasm] + L-Leucine [extracellular]
   Genes: SLC7A5 and SLC3A2
   Evidence: PMID 19035290, 12634921, 11901210

759. Y+Lat2 Utilized Transport (r1958)
   Sodium [extracellular] + L-Arginine [cytoplasm] + L-Leucine [extracellular] => Sodium [cytoplasm] + L-Arginine [extracellular] + L-Leucine [cytoplasm]
   Genes: SLC7A6
   Evidence: PMID 14770309, 14770310

760. Hydrolysis of Leucylleucine (LEULEULAPc), EC 3.4.13
   H2O + Leucylleucine <=> 2 L-Leucine  (cytoplasm)
   Genes: LAP3
   Evidence: PMID 1908238, 1931152

761. Y+Lat2 Utilized Transport (r1959)
   Sodium [extracellular] + Ornithine [cytoplasm] + L-Leucine [extracellular] => Sodium [cytoplasm] + L-Leucine [cytoplasm] + Ornithine [extracellular]
   Genes: SLC7A6
   Evidence: PMID 14770309, 14770310

762. Y+Lat2 Utilized Transport (r1960)
   Sodium [extracellular] + L-Histidine [cytoplasm] + L-Leucine [extracellular] => Sodium [cytoplasm] + L-Histidine [extracellular] + L-Leucine [cytoplasm]
   Genes: SLC7A6
   Evidence: PMID 14770309, 14770310

763. Transport of L-Histidine with Symport of Sodium And Antiport of Proton by Snat5 Transporter (HISSNAT5tc)
   H+ [cytoplasm] + Sodium [extracellular] + L-Histidine [extracellular] <=> H+ [extracellular] + Sodium [cytoplasm] + L-Histidine [cytoplasm]
   Genes: SLC38A5
   Evidence: PMID 12845534, 18195088

764. Y+Lat2 Utilized Transport (r1915)
   Sodium [extracellular] + Glycine [extracellular] + L-Histidine [cytoplasm] => Sodium [cytoplasm] + Glycine [cytoplasm] + L-Histidine [extracellular]
   Genes: SLC7A6
   Evidence: PMID 14770309, 14770310

765. Transport of L-Histidine by Y+Lat1 Or Y+Lat2 Transporters (HISyLATtc)
   Sodium [extracellular] + L-Arginine [cytoplasm] + L-Histidine [extracellular] => Sodium [cytoplasm] + L-Arginine [extracellular] + L-Histidine [cytoplasm]
   Genes: (SLC3A2 and SLC7A6) or (SLC7A7 and SLC3A2)
   Evidence: PMID 11546643, 18195088

766. Y+Lat2 Utilized Transport (r1920)
   Sodium [extracellular] + L-Alanine [extracellular] + L-Histidine [cytoplasm] => Sodium [cytoplasm] + L-Alanine [cytoplasm] + L-Histidine [extracellular]
   Genes: SLC7A6
   Evidence: PMID 14770309, 14770310

767. Transport of Histidine by Y+Lat1 Or Y+Lat2 with Symporter of H (HISyLATthc)
   H+ [extracellular] + L-Arginine [cytoplasm] + L-Histidine [extracellular] => H+ [cytoplasm] + L-Arginine [extracellular] + L-Histidine [cytoplasm]
   Genes: (SLC3A2 and SLC7A6) or (SLC7A7 and SLC3A2)
   Evidence: PMID 11546643, 18195088

768. Y+Lat2 Utilized Transport (r1925)
   Sodium [extracellular] + L-Glutamine [extracellular] + L-Histidine [cytoplasm] => Sodium [cytoplasm] + L-Glutamine [cytoplasm] + L-Histidine [extracellular]
   Genes: SLC7A6
   Evidence: PMID 14770309, 14770310

769. HMR 9593 (HMR_9593)
   2 Sodium [extracellular] + Chloride [extracellular] + L-Histidine [extracellular] => 2 Sodium [cytoplasm] + Chloride [cytoplasm] + L-Histidine [cytoplasm]
   Genes: SLC6A14 or SLC6A9

770. Y+Lat2 Utilized Transport (r1930)
   Sodium [extracellular] + L-Serine [extracellular] + L-Histidine [cytoplasm] => Sodium [cytoplasm] + L-Serine [cytoplasm] + L-Histidine [extracellular]
   Genes: SLC7A6
   Evidence: PMID 14770309, 14770310

771. Y+Lat2 Utilized Transport (r1780)
   Sodium [extracellular] + L-Serine [cytoplasm] + L-Tyrosine [extracellular] => Sodium [cytoplasm] + L-Serine [extracellular] + L-Tyrosine [cytoplasm]
   Genes: SLC7A6
   Evidence: PMID 14770309, 14770310

772. Y+Lat2 Utilized Transport (r1721)
   Sodium [extracellular] + L-Serine [extracellular] + L-Tryptophan [cytoplasm] => Sodium [cytoplasm] + L-Serine [cytoplasm] + L-Tryptophan [extracellular]
   Genes: SLC7A6
   Evidence: PMID 14770309, 14770310

773. Y+Lat2 Utilized Transport (r1825)
   Sodium [extracellular] + L-Serine [cytoplasm] + L-Proline [extracellular] => Sodium [cytoplasm] + L-Serine [extracellular] + L-Proline [cytoplasm]
   Genes: SLC7A6
   Evidence: PMID 14770309, 14770310

774. Amino Acid-Polyamine-Organocation (Apc) Tcdb:2.A.3.8.1 (r1612)
   L-Proline [cytoplasm] + L-Tryptophan [extracellular] <=> L-Tryptophan [cytoplasm] + L-Proline [extracellular]
   Genes: SLC7A5
   Evidence: PMID 14770309, 14770310

775. Amino Acid-Polyamine-Organocation (Apc) Tcdb:2.A.3.8.1 (r1629)
   L-Proline [cytoplasm] + L-Tyrosine [extracellular] <=> L-Tyrosine [cytoplasm] + L-Proline [extracellular]
   Genes: SLC7A5
   Evidence: PMID 14770309, 14770310

776. Amino Acid-Polyamine-Organocation (Apc) Tcdb:2.A.3.8.1 (r1649)
   L-Proline [extracellular] + L-Valine [cytoplasm] <=> L-Proline [cytoplasm] + L-Valine [extracellular]
   Genes: SLC7A5
   Evidence: PMID 14770309, 14770310

777. Amino Acid-Polyamine-Organocation (Apc) Tcdb:2.A.3.8.1 (r1650)
   L-Threonine [cytoplasm] + L-Proline [extracellular] <=> L-Threonine [extracellular] + L-Proline [cytoplasm]
   Genes: SLC7A5
   Evidence: PMID 14770309, 14770310

778. Y+Lat2 Utilized Transport (r1726)
   Sodium [extracellular] + L-Serine [extracellular] + L-Proline [cytoplasm] => Sodium [cytoplasm] + L-Serine [cytoplasm] + L-Proline [extracellular]
   Genes: SLC7A6
   Evidence: PMID 14770309, 14770310

779. Y+Lat2 Utilized Transport (r1827)
   Sodium [extracellular] + L-Tryptophan [cytoplasm] + L-Proline [extracellular] => Sodium [cytoplasm] + L-Proline [cytoplasm] + L-Tryptophan [extracellular]
   Genes: SLC7A6
   Evidence: PMID 14770309, 14770310

780. Y+Lat2 Utilized Transport (r1756)
   Sodium [extracellular] + L-Proline [cytoplasm] + L-Tryptophan [extracellular] => Sodium [cytoplasm] + L-Tryptophan [cytoplasm] + L-Proline [extracellular]
   Genes: SLC7A6
   Evidence: PMID 14770309, 14770310

781. Y+Lat2 Utilized Transport (r1829)
   Sodium [extracellular] + L-Tyrosine [cytoplasm] + L-Proline [extracellular] => Sodium [cytoplasm] + L-Proline [cytoplasm] + L-Tyrosine [extracellular]
   Genes: SLC7A6
   Evidence: PMID 14770309, 14770310

782. Y+Lat2 Utilized Transport (r1786)
   Sodium [extracellular] + L-Proline [cytoplasm] + L-Tyrosine [extracellular] => Sodium [cytoplasm] + L-Tyrosine [cytoplasm] + L-Proline [extracellular]
   Genes: SLC7A6
   Evidence: PMID 14770309, 14770310

783. Y+Lat2 Utilized Transport (r1833)
   Sodium [extracellular] + L-Proline [extracellular] + L-Valine [cytoplasm] => Sodium [cytoplasm] + L-Proline [cytoplasm] + L-Valine [extracellular]
   Genes: SLC7A6
   Evidence: PMID 14770309, 14770310

784. Y+Lat2 Utilized Transport (r1862)
   Sodium [extracellular] + L-Proline [cytoplasm] + L-Valine [extracellular] => Sodium [cytoplasm] + L-Proline [extracellular] + L-Valine [cytoplasm]
   Genes: SLC7A6
   Evidence: PMID 14770309, 14770310

785. Y+Lat2 Utilized Transport (r1834)
   Sodium [extracellular] + L-Threonine [cytoplasm] + L-Proline [extracellular] => Sodium [cytoplasm] + L-Threonine [extracellular] + L-Proline [cytoplasm]
   Genes: SLC7A6
   Evidence: PMID 14770309, 14770310

786. Y+Lat2 Utilized Transport (r1877)
   Sodium [extracellular] + L-Threonine [extracellular] + L-Proline [cytoplasm] => Sodium [cytoplasm] + L-Threonine [cytoplasm] + L-Proline [extracellular]
   Genes: SLC7A6
   Evidence: PMID 14770309, 14770310

787. Y+Lat2 Utilized Transport (r1962)
   Sodium [extracellular] + L-Lysine [cytoplasm] + L-Proline [extracellular] => Sodium [cytoplasm] + L-Lysine [extracellular] + L-Proline [cytoplasm]
   Genes: SLC7A6
   Evidence: PMID 14770309, 14770310

788. Proline Transport (Sodium Symport) (2:1) (PROt4_2_r)
   2 Sodium [extracellular] + L-Proline [extracellular] <=> 2 Sodium [cytoplasm] + L-Proline [cytoplasm]
   Genes: SLC6A7
   Evidence: PMID 12719981

789. Aspartate Intake by System Asct-1 Transporter (ASPPROASCT1)
   Sodium [extracellular] + L-Aspartate [extracellular] + L-Proline [cytoplasm] => Sodium [cytoplasm] + L-Aspartate [cytoplasm] + L-Proline [extracellular]
   Genes: SLC1A4
   Evidence: PMID 14502423, 11824937
   Note: ASCT-1 transport system operates at the basolateral surface, acts as an amino acid exchanger. Preferred substrates are small neutral amino acids, however shown to have transport proline and hydroxy-proline. At acidic ph also transports aspartate and glutamate. the ASCT-1 operates in a similar mechanism as ASCT-2.

790. Y+Lat2 Utilized Transport (r1963)
   Sodium [extracellular] + L-Arginine [cytoplasm] + L-Proline [extracellular] => Sodium [cytoplasm] + L-Arginine [extracellular] + L-Proline [cytoplasm]
   Genes: SLC7A6
   Evidence: PMID 14770309, 14770310

791. Glutamate Intake by System Asct-1 Transporter (GLUPROASCT1)
   Sodium [extracellular] + L-Glutamate [extracellular] + L-Proline [cytoplasm] => Sodium [cytoplasm] + L-Glutamate [cytoplasm] + L-Proline [extracellular]
   Genes: SLC1A4
   Evidence: PMID 14502423, 11824937
   Note: ASCT-1 transport system operates at the basolateral surface, acts as an amino acid exchanger. Preferred substrates are small neutral amino acids, however shown to have transport proline and hydroxy-proline. At acidic ph also transports aspartate and glutamate. the ASCT-1 operates in a similar mechanism as ASCT-2.

792. L-Cystine/L-Glutamate Exchanger (CYSTGLUex)
   L-Glutamate [cytoplasm] + L-Cystine [extracellular] => L-Cystine [cytoplasm] + L-Glutamate [extracellular]
   Genes: SLC7A11 and SLC3A2
   Evidence: PMID 14770310
   Note: SAB see PMID 14770310

793. Glutamate Transport via Na, H Symport And K Antiport (GLUt6)
   H+ [extracellular] + 3 Sodium [extracellular] + Potassium [cytoplasm] + L-Glutamate [extracellular] => H+ [cytoplasm] + 3 Sodium [cytoplasm] + L-Glutamate [cytoplasm] + Potassium [extracellular]
   Genes: SLC1A6 or SLC1A1 or SLC1A3 or SLC1A2 or SLC1A7
   Evidence: PMID 14530974
   Note: SAB see Kanai and Hediger 2003

794. Na+/K+ Exchanging ATPase (NaKt), EC 3.6.3.9
   H2O [cytoplasm] + ATP [cytoplasm] + Sodium [cytoplasm] + Potassium [extracellular] => H+ [cytoplasm] + ADP [cytoplasm] + Orthophosphate [cytoplasm] + Sodium [extracellular] + Potassium [cytoplasm]
   Genes: (ATP1B1 and ATP1A3) or (ATP1A2 and ATP1B4) or (ATP1B3 and ATP1A1) or (ATP1B1 and ATP1A4) or (ATP1B2 and ATP1A3) or (ATP1B2 and ATP1A1) or (ATP1B2 and ATP1A2) or (ATP1B1 and ATP1A1) or (ATP1B4 and ATP1A1) or (ATP1A4 and ATP1B4) or (ATP1B1 and ATP1A2)
   Evidence: PMID 10456317, 8833915, 9159180
   Note: AMF TDV (8/25/2005, stoichiometry changed)

795. D-Aspartate Transport via Na, H Symport And K Antiport (ASPDt6)
   H+ [extracellular] + 3 Sodium [extracellular] + D-Aspartate [extracellular] + Potassium [cytoplasm] => H+ [cytoplasm] + 3 Sodium [cytoplasm] + D-Aspartate [cytoplasm] + Potassium [extracellular]
   Genes: SLC1A6 or SLC1A1 or SLC1A3 or SLC1A2 or SLC1A7
   Evidence: PMID 14530974
   Note: SAB see Kanai and Hediger 2003

796. D-Aspartate Transport, Extracellular (ASPDTDe)
   D-Aspartate [cytoplasm] <=> D-Aspartate [extracellular]
   Note: D-aspartate may exit by diffusion or require specific transporters.

797. Na+/Ca2+-K+ Antiport (NCKt)
   4 Sodium [cytoplasm] + Potassium [extracellular] + Calcium [extracellular] <=> 4 Sodium [extracellular] + Potassium [cytoplasm] + Calcium [cytoplasm]
   Genes: SLC24A4 or SLC24A3 or SLC24A1 or SLC24A4 or SLC24A2 or SLC24A4
   Evidence: PMID 10484410, 10662833, 11294880, 12379639, 14770312, 9478004

798. Ca ATPase (CAATPS), EC 3.6.3.6
   H2O [cytoplasm] + ATP [cytoplasm] + Calcium [cytoplasm] => ADP [cytoplasm] + Orthophosphate [cytoplasm] + H+ [extracellular] + Calcium [extracellular]
   Genes: ATP2B3 or ATP2B2 or ATP2B1 or ATP2B4
   Evidence: PMID 7876199, 8396145

799. Calcium / Sodium Antiporter (1:3), Reversible (CAt7r), EC 3.6.3.6
   3 Sodium [extracellular] + Calcium [cytoplasm] <=> 3 Sodium [cytoplasm] + Calcium [extracellular]
   Genes: SLC8A3 or SLC8A3 or SLC8A3 or SLC8A1 or SLC8A3 or SLC8A3 or SLC8A2 or SLC8A3
   Evidence: PMID 12406570, 2484986

800. Na+/Ca2+-NH4+ Antiport (NCNt)
   4 Sodium [cytoplasm] + Ammonium [extracellular] + Calcium [extracellular] <=> Ammonium [cytoplasm] + 4 Sodium [extracellular] + Calcium [cytoplasm]
   Genes: SLC24A1 or SLC24A2
   Evidence: PMID 10484410, 10662833, 11294880, 12379639, 14770312, 9478004

801. L-Aspartate Transport via Na, H Symport And K Antiport (ASPt6)
   H+ [extracellular] + 3 Sodium [extracellular] + Potassium [cytoplasm] + L-Aspartate [extracellular] => H+ [cytoplasm] + 3 Sodium [cytoplasm] + L-Aspartate [cytoplasm] + Potassium [extracellular]
   Genes: SLC1A6 or SLC1A1 or SLC1A3 or SLC1A2 or SLC1A7
   Evidence: PMID 14530974
   Note: SAB see Kanai and Hediger 2003

802. Transport of Potassium (r1492)
   Potassium [cytoplasm] => Potassium [extracellular]
   Genes: (KCNJ8 and ABCC8) or (KCNJ8 and ABCC9) or (KCNJ11 and ABCC8) or (KCNJ11 and ABCC9)
   Evidence: PMID 8584017

803. Major Facilitator (Mfs) Tcdb:2.A.18.6.3 (r1144)
   Sodium [extracellular] + L-Glutamate [extracellular] => Sodium [cytoplasm] + L-Glutamate [cytoplasm]
   Genes: SLC38A3
   Evidence: PMID 10823827

804. Y+Lat2 Utilized Transport (r1964)
   Sodium [extracellular] + Ornithine [cytoplasm] + L-Proline [extracellular] => Sodium [cytoplasm] + Ornithine [extracellular] + L-Proline [cytoplasm]
   Genes: SLC7A6
   Evidence: PMID 14770309, 14770310

805. Transport of Proline via Pat4 (PROPAT4te)
   L-Proline [extracellular] <=> L-Proline [cytoplasm]
   Genes: SLC36A4

806. L-ProlineNAD+ 5-Oxidoreductase (PRO1x), EC 1.5.1.2
   NAD+ + L-Proline => 2 H+ + NADH + 1-Pyrroline-5-Carboxylate  (cytoplasm)
   Genes: PRODH2
   Evidence: PMID 11458019

807. L-Proline Reversible Transport via Proton Symport (PROt2r)
   H+ [extracellular] + L-Proline [extracellular] <=> H+ [cytoplasm] + L-Proline [cytoplasm]
   Genes: SLC36A2 or SLC36A1
   Evidence: PMID 11390972, 11959859

808. Y+Lat2 Utilized Transport (r1965)
   Sodium [extracellular] + L-Histidine [cytoplasm] + L-Proline [extracellular] => Sodium [cytoplasm] + L-Histidine [extracellular] + L-Proline [cytoplasm]
   Genes: SLC7A6
   Evidence: PMID 14770309, 14770310

809. Y+Lat2 Utilized Transport (r1966)
   Sodium [extracellular] + L-Citrulline [cytoplasm] + L-Proline [extracellular] => Sodium [cytoplasm] + L-Proline [cytoplasm] + L-Citrulline [extracellular]
   Genes: SLC7A6
   Evidence: PMID 14770309, 14770310

810. HMR 9617 (HMR_9617)
   Sodium [extracellular] + Chloride [extracellular] + L-Proline [extracellular] => Sodium [cytoplasm] + Chloride [cytoplasm] + L-Proline [cytoplasm]
   Genes: SLC6A7

811. Amino Acid-Polyamine-Organocation (Apc) Tcdb:2.A.3.8.1 (r1615)
   L-Threonine [cytoplasm] + L-Tryptophan [extracellular] <=> L-Threonine [extracellular] + L-Tryptophan [cytoplasm]
   Genes: SLC7A5
   Evidence: PMID 14770309, 14770310

812. L-Threonine via Sodium Symport (THRt4)
   Sodium [extracellular] + L-Threonine [extracellular] => Sodium [cytoplasm] + L-Threonine [cytoplasm]
   Genes: SLC6A14 or SLC38A1 or SLC38A2 or (SLC6A19 and CLTRN) or (SLC6A19 and ACE2)
   Evidence: PMID 10747860, 10891391, 10930503, 11325958

813. Amino Acid-Polyamine-Organocation (Apc) Tcdb:2.A.3.8.1 (r1632)
   L-Threonine [cytoplasm] + L-Tyrosine [extracellular] <=> L-Threonine [extracellular] + L-Tyrosine [cytoplasm]
   Genes: SLC7A5
   Evidence: PMID 14770309, 14770310

814. Amino Acid-Polyamine-Organocation (Apc) Tcdb:2.A.3.8.1 (r1657)
   L-Threonine [cytoplasm] + L-Valine [extracellular] <=> L-Threonine [extracellular] + L-Valine [cytoplasm]
   Genes: SLC7A5
   Evidence: PMID 14770309, 14770310

815. Y+Lat2 Utilized Transport (r1872)
   Sodium [extracellular] + L-Threonine [extracellular] + L-Tryptophan [cytoplasm] => Sodium [cytoplasm] + L-Threonine [cytoplasm] + L-Tryptophan [extracellular]
   Genes: SLC7A6
   Evidence: PMID 14770309, 14770310

816. Y+Lat2 Utilized Transport (r1744)
   Sodium [extracellular] + L-Threonine [cytoplasm] + L-Methionine [extracellular] => Sodium [cytoplasm] + L-Threonine [extracellular] + L-Methionine [cytoplasm]
   Genes: SLC7A6
   Evidence: PMID 14770309, 14770310

817. Y+Lat2 Utilized Transport (r1874)
   Sodium [extracellular] + L-Threonine [extracellular] + L-Tyrosine [cytoplasm] => Sodium [cytoplasm] + L-Threonine [cytoplasm] + L-Tyrosine [extracellular]
   Genes: SLC7A6
   Evidence: PMID 14770309, 14770310

818. Y+Lat2 Utilized Transport (r1759)
   Sodium [extracellular] + L-Threonine [cytoplasm] + L-Tryptophan [extracellular] => Sodium [cytoplasm] + L-Threonine [extracellular] + L-Tryptophan [cytoplasm]
   Genes: SLC7A6
   Evidence: PMID 14770309, 14770310

819. Y+Lat2 Utilized Transport (r1879)
   Sodium [extracellular] + L-Threonine [extracellular] + L-Valine [cytoplasm] => Sodium [cytoplasm] + L-Threonine [cytoplasm] + L-Valine [extracellular]
   Genes: SLC7A6
   Evidence: PMID 14770309, 14770310

820. Y+Lat2 Utilized Transport (r1789)
   Sodium [extracellular] + L-Threonine [cytoplasm] + L-Tyrosine [extracellular] => Sodium [cytoplasm] + L-Threonine [extracellular] + L-Tyrosine [cytoplasm]
   Genes: SLC7A6
   Evidence: PMID 14770309, 14770310

821. Y+Lat2 Utilized Transport (r1977)
   Sodium [extracellular] + L-Threonine [extracellular] + L-Lysine [cytoplasm] => Sodium [cytoplasm] + L-Threonine [cytoplasm] + L-Lysine [extracellular]
   Genes: SLC7A6
   Evidence: PMID 14770309, 14770310

822. Y+Lat2 Utilized Transport (r1864)
   Sodium [extracellular] + L-Threonine [cytoplasm] + L-Valine [extracellular] => Sodium [cytoplasm] + L-Threonine [extracellular] + L-Valine [cytoplasm]
   Genes: SLC7A6
   Evidence: PMID 14770309, 14770310

823. Y+Lat2 Utilized Transport (r1978)
   Sodium [extracellular] + L-Threonine [extracellular] + L-Arginine [cytoplasm] => Sodium [cytoplasm] + L-Threonine [cytoplasm] + L-Arginine [extracellular]
   Genes: SLC7A6
   Evidence: PMID 14770309, 14770310

824. Major Facilitator (Mfs) Tcdb:2.A.1.44.1 (r2534)
   L-Threonine [extracellular] <=> L-Threonine [cytoplasm]
   Genes: SLC43A1
   Evidence: PMID 10049700, 10574970, 11389679, 11557028, 11564694, 12824232, 12930836, 14574404, 16288981, 911815

825. Y+Lat2 Utilized Transport (r1979)
   Sodium [extracellular] + Ornithine [cytoplasm] + L-Threonine [extracellular] => Sodium [cytoplasm] + L-Threonine [cytoplasm] + Ornithine [extracellular]
   Genes: SLC7A6
   Evidence: PMID 14770309, 14770310

826. Y+Lat2 Utilized Transport (r1980)
   Sodium [extracellular] + L-Threonine [extracellular] + L-Histidine [cytoplasm] => Sodium [cytoplasm] + L-Threonine [cytoplasm] + L-Histidine [extracellular]
   Genes: SLC7A6
   Evidence: PMID 14770309, 14770310

827. Y+Lat2 Utilized Transport (r1981)
   Sodium [extracellular] + L-Threonine [extracellular] + L-Citrulline [cytoplasm] => Sodium [cytoplasm] + L-Threonine [cytoplasm] + L-Citrulline [extracellular]
   Genes: SLC7A6
   Evidence: PMID 14770309, 14770310

828. Transport of L-Threonine by Atb0 Transporter (THRATB0tc)
   2 Sodium [extracellular] + L-Threonine [extracellular] + Chloride [extracellular] => 2 Sodium [cytoplasm] + L-Threonine [cytoplasm] + Chloride [cytoplasm]
   Genes: SLC6A14
   Evidence: PMID 18195088

829. L-Valine Transport via Diffusion (Extracellular to Cytosol) (VALtec)
   L-Valine [extracellular] <=> L-Valine [cytoplasm]
   Genes: SLC43A1 or SLC43A2
   Evidence: PMID 12930836, 14624363, 15659399

830. Amino Acid-Polyamine-Organocation (Apc) Tcdb:2.A.3.8.1 (r1614)
   L-Tryptophan [extracellular] + L-Valine [cytoplasm] <=> L-Tryptophan [cytoplasm] + L-Valine [extracellular]
   Genes: SLC7A5
   Evidence: PMID 14770309, 14770310

831. Amino Acid-Polyamine-Organocation (Apc) Tcdb:2.A.3.8.1 (r1609)
   L-Tyrosine [cytoplasm] + L-Tryptophan [extracellular] <=> L-Tryptophan [cytoplasm] + L-Tyrosine [extracellular]
   Genes: SLC7A5
   Evidence: PMID 14770309, 14770310

832. Y+Lat2 Utilized Transport (r1782)
   Sodium [extracellular] + L-Tryptophan [cytoplasm] + L-Tyrosine [extracellular] => Sodium [cytoplasm] + L-Tyrosine [cytoplasm] + L-Tryptophan [extracellular]
   Genes: SLC7A6
   Evidence: PMID 14770309, 14770310

833. L-Tryptophan Transport in via Sodium Symport (TRPt4)
   Sodium [extracellular] + L-Tryptophan [extracellular] => Sodium [cytoplasm] + L-Tryptophan [cytoplasm]
   Genes: SLC6A14 or (SLC6A19 and CLTRN) or (SLC6A19 and ACE2)
   Evidence: PMID 11133652, 12719981

834. Y+Lat2 Utilized Transport (r1857)
   Sodium [extracellular] + L-Tryptophan [cytoplasm] + L-Valine [extracellular] => Sodium [cytoplasm] + L-Tryptophan [extracellular] + L-Valine [cytoplasm]
   Genes: SLC7A6
   Evidence: PMID 14770309, 14770310

835. Y+Lat2 Utilized Transport (r1753)
   Sodium [extracellular] + L-Tyrosine [cytoplasm] + L-Tryptophan [extracellular] => Sodium [cytoplasm] + L-Tryptophan [cytoplasm] + L-Tyrosine [extracellular]
   Genes: SLC7A6
   Evidence: PMID 14770309, 14770310

836. Transport of 3-Hydroxy-L-Kynurenine (HKYNRtr)
   L-Tryptophan [cytoplasm] + 3-Hydroxy-L-Kynurenine [extracellular] <=> 3-Hydroxy-L-Kynurenine [cytoplasm] + L-Tryptophan [extracellular]
   Genes: SLC7A5

837. Y+Lat2 Utilized Transport (r1758)
   Sodium [extracellular] + L-Tryptophan [extracellular] + L-Valine [cytoplasm] => Sodium [cytoplasm] + L-Tryptophan [cytoplasm] + L-Valine [extracellular]
   Genes: SLC7A6
   Evidence: PMID 14770309, 14770310

838. L-Tryptophan Transport (TRPt)
   L-Tryptophan [extracellular] <=> L-Tryptophan [cytoplasm]
   Genes: SLC36A4 or SLC16A10
   Evidence: PMID 11827462

839. L-Valine Transport in via Sodium Symport (VALt4)
   Sodium [extracellular] + L-Valine [extracellular] => Sodium [cytoplasm] + L-Valine [cytoplasm]
   Genes: SLC6A14 or (SLC6A19 and CLTRN) or (SLC6A19 and ACE2)
   Evidence: PMID 11133652, 12719981

840. Amino Acid-Polyamine-Organocation (Apc) Tcdb:2.A.3.8.1 (r1631)
   L-Tyrosine [extracellular] + L-Valine [cytoplasm] <=> L-Tyrosine [cytoplasm] + L-Valine [extracellular]
   Genes: SLC7A5
   Evidence: PMID 14770309, 14770310

841. Y+Lat2 Utilized Transport (r1723)
   Sodium [extracellular] + L-Serine [extracellular] + L-Tyrosine [cytoplasm] => Sodium [cytoplasm] + L-Serine [cytoplasm] + L-Tyrosine [extracellular]
   Genes: SLC7A6
   Evidence: PMID 14770309, 14770310

842. Y+Lat2 Utilized Transport (r1855)
   Sodium [extracellular] + L-Serine [cytoplasm] + L-Valine [extracellular] => Sodium [cytoplasm] + L-Serine [extracellular] + L-Valine [cytoplasm]
   Genes: SLC7A6
   Evidence: PMID 14770309, 14770310

843. Y+Lat2 Utilized Transport (r1728)
   Sodium [extracellular] + L-Serine [extracellular] + L-Valine [cytoplasm] => Sodium [cytoplasm] + L-Serine [cytoplasm] + L-Valine [extracellular]
   Genes: SLC7A6
   Evidence: PMID 14770309, 14770310

844. Major Facilitator (Mfs) Tcdb:2.A.1.44.1 (r2526)
   L-Serine [extracellular] <=> L-Serine [cytoplasm]
   Genes: SLC43A1
   Evidence: PMID 10049700, 10574970, 11389679, 11557028, 11564694, 12824232, 12930836, 14574404, 16288981, 911815

845. Y+Lat2 Utilized Transport (r1859)
   Sodium [extracellular] + L-Tyrosine [cytoplasm] + L-Valine [extracellular] => Sodium [cytoplasm] + L-Tyrosine [extracellular] + L-Valine [cytoplasm]
   Genes: SLC7A6
   Evidence: PMID 14770309, 14770310

846. L-Tyrosine Transport in via Sodium Symport (TYRt4)
   Sodium [extracellular] + L-Tyrosine [extracellular] => Sodium [cytoplasm] + L-Tyrosine [cytoplasm]
   Genes: SLC6A14 or (SLC6A19 and CLTRN) or (SLC6A19 and ACE2)
   Evidence: PMID 11133652, 12719981